One subsystem of mitoMAP (StochasticBiology/MROs), a genome-scale metabolic model of Mus musculus: 3 reactions.

- Phosphatidylcholine [cytosol] <=> Phosphatidylcholine [external]. PCHOLHSTDe Phosphatidylcholine, no gene assigned.
- Phosphatidylserine [external] <=> Phosphatidylserine [cytosol]. PSt3 Phosphatidylserine, no gene assigned.
- Phosphatidylethanolamine [external] <=> Phosphatidylethanolamine [cytosol]. PEt Phosphatidylethanolamine, no gene assigned.

Subsystem: Boundary Conditions - Lipids